AGORA2 Lachnospiraceae bacterium 3 1 57FAA CT1: Fructose and mannose metabolism
Organism: Lachnospiraceae bacterium 3 1 57FAA CT1
13 reactions and 30 genes.
Reactions are grouped by the subsystem they have in other AGORA2 strains.

1. D-Fructose 1-Phosphate D-Glyceraldehyde-3-Phosphate-Lyase, EC 4.1.2.13
   D-Fructose 1-phosphate ⇌ Dihydroxyacetone phosphate + D-Glyceraldehyde  (cytoplasm)
   Genes: HMPREF0994_RS25715 or HMPREF0994_RS13730 or HMPREF0994_RS15650 or HMPREF0994_RS02390 or HMPREF0994_RS12335

2. Rhamnulose-1-phosphate aldolase, EC 4.1.2.19
   L-Rhamnulose 1-phosphate ⇌ Dihydroxyacetone phosphate + (S)-lactaldehyde  (cytoplasm)
   Genes: HMPREF0994_RS00770

3. L-fucose isomerase, EC 5.3.1.25
   L-fucose ⇌ L-fuculose  (cytoplasm)
   Genes: HMPREF0994_RS21660

4. L-fuculokinase, EC 2.7.1.51
   ATP + L-fuculose → ADP + L-Fuculose 1-phosphate + proton  (cytoplasm)
   Genes: HMPREF0994_RS21655

5. Mannose-1-Phosphate Guanylyltransferase (GDP), EC 2.7.7.22
   GDP + proton + D-Mannose 1-phosphate → GDP-alpha-D-mannose(2-) + hydrogenphosphate  (cytoplasm)
   Genes: HMPREF0994_RS14820 or HMPREF0994_RS34380

6. GDP-D-Mannose Dehydratase, EC 4.2.1.47
   GDP-alpha-D-mannose(2-) → GDP-4-dehydro-6-deoxy-alpha-D-mannose(2-) + Water  (cytoplasm)
   Genes: HMPREF0994_RS14835

7. GDP-L-Fucose Synthase, EC 1.1.1.271
   GDP-4-dehydro-6-deoxy-alpha-D-mannose(2-) + proton + Nicotinamide adenine dinucleotide phosphate - reduced → GDP-L-fucose(2-) + Nicotinamide adenine dinucleotide phosphate  (cytoplasm)
   Genes: HMPREF0994_RS14825

8. Mannose-6-Phosphate Isomerase, EC 5.3.1.8
   D-Mannose 6-phosphate ⇌ D-Fructose 6-phosphate  (cytoplasm)
   Genes: HMPREF0994_RS29695 or HMPREF0994_RS33385

9. Alpha-galactosidase (EC 3.2.1.22)
   Water + mannotriose (beta-1,4) ⇌ D-Galactose + Melibiose  (cytoplasm)
   Genes: HMPREF0994_RS23560 or HMPREF0994_RS07930 or HMPREF0994_RS27945 or HMPREF0994_RS31235 or HMPREF0994_RS22940 or HMPREF0994_RS11145 or HMPREF0994_RS23085 or HMPREF0994_RS11585 or HMPREF0994_RS25755 or HMPREF0994_RS06275 or HMPREF0994_RS10340

10. L-rhamnose isomerase, EC 5.3.1.14
   L-Rhamnose ⇌ L-Rhamnulose  (cytoplasm)
   Genes: HMPREF0994_RS28645

11. rhamnulokinase, EC 2.7.1.5
   ATP + L-Rhamnulose → ADP + proton + L-Rhamnulose 1-phosphate  (cytoplasm)
   Genes: HMPREF0994_RS28640

12. D-Sorbitol Dehydrogenase (D-Fructose Producing), EC 1.1.1.14, 1.1.1.15
   Nicotinamide adenine dinucleotide + D-glucitol → D-Fructose + proton + Nicotinamide adenine dinucleotide - reduced  (cytoplasm)
   Genes: HMPREF0994_RS31435 or HMPREF0994_RS17225 or HMPREF0994_RS13270

13. Hexokinase (D-Fructose:ATP), EC 2.7.1.1, 2.7.1.4
   ATP + D-Fructose → ADP + D-Fructose 6-phosphate + proton  (cytoplasm)

Genes: HMPREF0994_RS25715, HMPREF0994_RS13730, HMPREF0994_RS15650, HMPREF0994_RS02390, HMPREF0994_RS12335, HMPREF0994_RS21660, HMPREF0994_RS21655, HMPREF0994_RS14825, HMPREF0994_RS14835, HMPREF0994_RS14820, HMPREF0994_RS34380, HMPREF0994_RS29695, HMPREF0994_RS33385, HMPREF0994_RS23560, HMPREF0994_RS07930, HMPREF0994_RS27945, HMPREF0994_RS31235, HMPREF0994_RS22940, HMPREF0994_RS11145, HMPREF0994_RS23085, HMPREF0994_RS11585, HMPREF0994_RS25755, HMPREF0994_RS06275, HMPREF0994_RS10340, HMPREF0994_RS28645, HMPREF0994_RS28640, HMPREF0994_RS00770, HMPREF0994_RS31435, HMPREF0994_RS17225, HMPREF0994_RS13270